Inositol phosphate metabolism - Streptomyces sp. Go-475
KEGG pathway stpg00562
Organism: Streptomyces sp. Go-475 (Prokaryotes > Bacteria > Actinomycetota > Streptomyces)
Projected from a reference pathway through KEGG orthologs, so not all of it need apply to this organism.
Only part of this genome's gene assignments is listed here.
Class: Metabolism > Carbohydrate metabolism

## Reactions
1D-myo-Inositol 3-phosphate => myo-Inositol. 1D-myo-Inositol 3-phosphate + H2O <=> myo-Inositol + Orthophosphate (R01187, EC 3.1.3.25). Catalysed by myo-inositol-1(or 4)-monophosphatase: suhB1 (C1703_29600).
1-Phosphatidyl-D-myo-inositol => Inositol 1-phosphate. 1-Phosphatidyl-D-myo-inositol + H2O <=> Inositol 1-phosphate + 1,2-Diacyl-sn-glycerol (R03332, EC 3.1.4.3). Catalysed by phospholipase C: plcN (C1703_34025).
Inositol 1-phosphate => myo-Inositol. Inositol 1-phosphate + H2O <=> myo-Inositol + Orthophosphate (R01185, EC 3.1.3.25). Catalysed by myo-inositol-1(or 4)-monophosphatase: suhB1.
myo-Inositol <=> 2,4,6/3,5-Pentahydroxycyclohexanone. myo-Inositol + NAD+ <=> 2,4,6/3,5-Pentahydroxycyclohexanone + NADH + H+ (R01183, EC 1.1.1.18). Catalysed by myo-inositol 2-dehydrogenase / D-chiro-inositol 1-dehydrogenase: idhA1 (C1703_32510), idhA2 (C1703_34880).
2-Deoxy-5-keto-D-gluconic acid => 2-Deoxy-5-keto-D-gluconic acid 6-phosphate. 2-Deoxy-5-keto-D-gluconic acid + ATP <=> 2-Deoxy-5-keto-D-gluconic acid 6-phosphate + ADP (R05661, EC 2.7.1.92). Catalysed by 5-dehydro-2-deoxygluconokinase: iolC1 (C1703_13500), iolC2 (C1703_34845), iolC3 (C1703_37720).
3-Oxopropanoate => Acetyl-CoA. 3-Oxopropanoate + CoA + NAD+ <=> Acetyl-CoA + CO2 + NADH + H+ (R00705, EC 1.2.1.18, 1.2.1.27). Catalysed by malonate-semialdehyde dehydrogenase (acetylating) / methylmalonate-semialdehyde dehydrogenase: mmsA1 (C1703_13480).
3-Oxopropanoate => Acetyl-CoA. 3-Oxopropanoate + CoA + NADP+ <=> Acetyl-CoA + CO2 + NADPH + H+ (R00706, EC 1.2.1.18). Catalysed by malonate-semialdehyde dehydrogenase (acetylating) / methylmalonate-semialdehyde dehydrogenase: mmsA1.
Glycerone phosphate => D-Glyceraldehyde 3-phosphate. D-Glyceraldehyde 3-phosphate <=> Glycerone phosphate (R01015, EC 5.3.1.1). Catalysed by triosephosphate isomerase (TIM): tpiA (C1703_08795).
1D-myo-Inositol 3-phosphate => 1-Phosphatidyl-1D-myo-inositol 3-phosphate. 1D-myo-Inositol 3-phosphate + CDP-diacylglycerol <=> 1-Phosphatidyl-1D-myo-inositol 3-phosphate + CMP (R13328, EC 2.7.8.-). Catalysed by phosphatidylinositol phosphate synthase: pgsA2 (C1703_06230).
myo-Inositol 4-phosphate => myo-Inositol. myo-Inositol 4-phosphate + H2O <=> myo-Inositol + Orthophosphate (R01186, EC 3.1.3.25). Catalysed by myo-inositol-1(or 4)-monophosphatase: suhB1.
D-Glucose 6-phosphate <=> 1D-myo-Inositol 3-phosphate (R07324, EC 5.5.1.4). Catalysed by myo-inositol-1-phosphate synthase: ino1 (C1703_19475), ino2 (C1703_33375).
1D-chiro-Inositol <=> 1-Keto-D-chiro-inositol. 1D-chiro-Inositol + NAD+ <=> 1-Keto-D-chiro-inositol + NADH + H+ (R09951, EC 1.1.1.369). Catalysed by myo-inositol 2-dehydrogenase / D-chiro-inositol 1-dehydrogenase: idhA1, idhA2.
